Pathway: Starch and sucrose metabolism - Brachyspira hyodysenteriae B204
KEGG pathway bhyb00500
Organism: Brachyspira hyodysenteriae B204 (Prokaryotes > Bacteria > Spirochaetota > Brachyspira)
Projected from a reference pathway through KEGG orthologs, so not all of it need apply to this organism.
Only part of this genome's gene assignments is listed here.
Class: Metabolism > Carbohydrate metabolism

Glycogen degradation, glycogen => glucose-6P (module M00855, partly present):
Step 1: Starch => D-Glucose 1-phosphate. Starch + Orthophosphate <=> Amylose + D-Glucose 1-phosphate (R02111, EC 2.4.1.1). Catalysed by glycogen phosphorylase: glgP (B204_002172); 4-alpha-glucanotransferase: B204_000954.
Step 2: D-Glucose 1-phosphate <=> D-Glucose 6-phosphate (R08639, EC 5.4.2.2). Catalysed by phosphoglucomutase: B204_002062.

Further reactions:
* ADP-glucose => Amylose. ADP-glucose + Amylose <=> ADP + Amylose (R02421, EC 2.4.1.21). Catalysed by starch synthase: B204_000454.
* D-Glucose 1-phosphate => CDP-glucose. CTP + D-Glucose 1-phosphate <=> Diphosphate + CDP-glucose (R00956, EC 2.7.7.33). Catalysed by glucose-1-phosphate cytidylyltransferase: rfbF (B204_002633).
* alpha,alpha-Trehalose => alpha,alpha'-Trehalose 6-phosphate. alpha,alpha-Trehalose + Protein N(pi)-phospho-L-histidine <=> alpha,alpha'-Trehalose 6-phosphate + Protein histidine (R02780, EC 2.7.1.201). Catalysed by trehalose PTS system EIIBC or EIIBCA component: treP (B204_000281).
* Cellobiose => 6-Phospho-beta-D-glucosyl-(1,4)-D-glucose. Protein N(pi)-phospho-L-histidine + Cellobiose <=> Protein histidine + 6-Phospho-beta-D-glucosyl-(1,4)-D-glucose (R11172, EC 2.7.1.205). Catalysed by cellobiose PTS system EIIC component: celB (B204_002278).
* Maltose => D-Glucose + Amylose. Amylose + n D-Glucose <=> n Maltose (R05196, EC 2.4.1.25). Catalysed by 4-alpha-glucanotransferase: B204_000954.

Modules complete in this genome:
* Glycogen biosynthesis, glucose-1P => glycogen/starch (M00854)
